methanogenesis from H2 and CO2 in Rhodopirellula europaea 6C
Subsystem of Rhodopirellula_europaea_6C_1 (AuReMe/HoloInteract), a genome-scale metabolic model of Rhodopirellula europaea 6C. It holds 3 reactions and 6 genes.
The model file names no subsystems; reactions are grouped by the subsystem or pathway that their identifiers have in BiGG, VMH, KEGG or MetaCyc, so a group may be only a fragment of its pathway.

- 5,10-methenyltetrahydromethanopterin + H2O <=> H+ + 5-formyl-tetrahydromethanopterin in the cytosol. 5,10-Methenyltetrahydromethanopterin 10-hydrolase (decyclizing), encoded by (BSI__Clin_U_DA1__k141_127274_5) or (BSI__Clin_U_DA1__k141_92240_51).
- tetrahydromethanopterin + a formylmethanofuran + H+ <=> 5-formyl-tetrahydromethanopterin + a methanofuran in the cytosol. FTR, encoded by BSI__Clin_U_DA1__k141_54043_21.
- 2 an oxidized ferredoxin [iron-sulfur] cluster + a formylmethanofuran + H2O <=> 2 a reduced ferredoxin [iron-sulfur] cluster + a methanofuran + CO2 + H+ in the cytosol. formylmethanofuran dehydrogenase, encoded by (BSI__Clin_U_DA1__k141_95184_84) or (BSI__Clin_U_DA1__k141_54043_22) or (BSI__Clin_U_DA1__k141_54043_20).